One subsystem of Achromobacter xylosoxidans GCA_001957065.1 (cristalzucsd/Achromobacter_xylosoxidans), a genome-scale metabolic model of Achromobacter xylosoxidans: 17 reactions and 19 genes.
The model file names no subsystems; reactions are grouped by the subsystem or pathway that their identifiers have in BiGG, VMH, KEGG or MetaCyc, so a group may be only a fragment of its pathway.

1. Homoserine O-succinyltransferase, EC 2.3.1.46
   L-Homoserine + Succinyl-CoA -> O-Succinyl-L-homoserine + CoA  (cytoplasm)
   Rhea 22010, 22011; KEGG R01777; MetaNetX MNXR100741

2. O-succinylhomoserine lyase (L-cysteine), EC 2.5.1.48
   L-Cysteine + O-Succinyl-L-homoserine -> H+ + L-Cystathionine + Succinate  (cytoplasm)
   Genes: G_OMG91371__46__1
   Rhea 20398, 20399; KEGG R03260; MetaNetX MNXR104380

3. Cystathionine b-lyase, EC 4.4.1.8
   L-Cystathionine + H2O -> Ammonium + Pyruvate + L-Homocysteine  (cytoplasm)
   Genes: G_OMG93798__46__1 or G_OMG90330__46__1 or G_OMG89231__46__1 or G_OMG93179__46__1
   Rhea 13967, 13965; KEGG R01286; MetaNetX MNXR96469

4. Methionine synthase, EC 2.1.1.13
   5-Methyltetrahydrofolate + L-Homocysteine -> H+ + L-Methionine + 5,6,7,8-Tetrahydrofolate  (cytoplasm)
   Genes: G_OMG93813__46__1 or G_OMG75532__46__1 or G_OMG87830__46__1 or G_OMG92262__46__1
   Rhea 11173, 11175; KEGG R00946; MetaNetX MNXR101481

5. Methionine adenosyltransferase, EC 2.5.1.6
   L-Methionine + ATP + H2O -> Phosphate + S-Adenosyl-L-methionine + Diphosphate  (cytoplasm)
   Genes: G_OMG93009__46__1
   Rhea 21082, 21081; KEGG R00177; MetaNetX MNXR101407

6. Methionine oxidation 2 (spontaneous)
   L-Methionine + Hydrogen peroxide -> H2O + L-methionine-R-sulfoxide  (cytoplasm)
   Genes: G_OMG91545__46__1 or G_OMG93606__46__1
   MetaNetX MNXR138590

7. L-methionine-R-sulfoxide reductase, EC 1.8.4.14
   Reduced thioredoxin + L-methionine-R-sulfoxide -> L-Methionine + Oxidized thioredoxin + H2O  (cytoplasm)
   Genes: G_OMG76662__46__1 or G_OMG82845__46__1 or (G_OMG76662__46__1 and G_OMG82845__46__1) or G_OMG91538__46__1 or G_OMG90313__46__1
   KEGG R07608; MetaNetX MNXR138594

8. L-amino acid N-acyltransferase
   Acetyl-CoA + L-Methionine <-> H+ + N-Acetylmethionine + CoA  (cytoplasm)
   Genes: G_OMG79251__46__1

9. Methionine oxidation (spontaneous)
   L-Methionine + Hydrogen peroxide -> H2O + L-Methionine Sulfoxide  (cytoplasm)
   Genes: G_OMG91508__46__1
   MetaNetX MNXR101479

10. L-methionine-S-oxide reductase, EC 1.8.4.14, 1.8.4.13
   Reduced thioredoxin + L-Methionine Sulfoxide -> L-Methionine + Oxidized thioredoxin + H2O  (cytoplasm)
   Genes: G_OMG76662__46__1 or G_OMG82845__46__1 or (G_OMG76662__46__1 and G_OMG82845__46__1) or G_OMG91538__46__1 or G_OMG90313__46__1
   KEGG R02025; MetaNetX MNXR101484

11. S-adenosylhomocysteine nucleosidase, EC 3.2.2.9
   S-Adenosyl-L-homocysteine + H2O -> S-Ribosyl-L-homocysteine + Adenine  (cytoplasm)
   Rhea 17806, 17808; KEGG R00194; MetaNetX MNXR95625

12. S-ribosylhomocysteine cleavage enzyme, EC 4.4.1.21
   S-Ribosyl-L-homocysteine -> 4,5-dihydroxy-2,3-pentanedione + L-Homocysteine  (cytoplasm)
   Rhea 17754, 17753; KEGG R01291; MetaNetX MNXR104026

13. Autoinducer-2 kinase
   4,5-dihydroxy-2,3-pentanedione + ATP -> H+ + ADP + (4S)-4-hydroxy-5-phosphonooxypentane-2,3-dione  (cytoplasm)
   Genes: G_OMG93564__46__1

14. Phospho-AI-2 isomerase
   (4S)-4-hydroxy-5-phosphonooxypentane-2,3-dione -> 3-hydroxy-5-phosphonooxypentane-2,4-dione  (cytoplasm)

15. 3-hydroxy-2,4-pentadione 5-phosphate thiolase
   3-hydroxy-5-phosphonooxypentane-2,4-dione + CoA -> Dihydroxyacetone phosphate + Acetyl-CoA  (cytoplasm)

16. 4,5-dihydroxy-2,3-pentanedione cyclization (spontaneous)
   4,5-dihydroxy-2,3-pentanedione -> (2R,4S)-2-methyl-2,4-dihydroxydihydrofuran-3-one  (cytoplasm)
   Genes: none (spontaneous)
   Rhea 35157, 35158; MetaNetX MNXR97442

17. (2R,4S)-2-methyl-2,3,3,4-tetrahydroxytetrahydrofuran synthesis (spontaneous)
   (2R,4S)-2-methyl-2,4-dihydroxydihydrofuran-3-one + H2O -> (2R,4S)-2-methyl-2,3,3,4-tetrahydroxytetrahydrofuran  (cytoplasm)
   Genes: none (spontaneous)
   Rhea 35161, 35162; MetaNetX MNXR101756

Genes: G_OMG93009__46__1, G_OMG93798__46__1, G_OMG90330__46__1, G_OMG89231__46__1, G_OMG93179__46__1, G_OMG93813__46__1, G_OMG75532__46__1, G_OMG87830__46__1, G_OMG92262__46__1, G_OMG76662__46__1, G_OMG82845__46__1, G_OMG91538__46__1, G_OMG90313__46__1, G_OMG91545__46__1, G_OMG93606__46__1, G_OMG93564__46__1, G_OMG79251__46__1, G_OMG91371__46__1, G_OMG91508__46__1

Subsystem: Methionine Metabolism